One subsystem of 446.995 (emmamglass/PATHGENN), a genome-scale metabolic model of Legionella pneumophila: 6 reactions and 9 genes.
The model file names no subsystems; reactions are grouped by the subsystem or pathway that their identifiers have in BiGG, VMH, KEGG or MetaCyc, so a group may be only a fragment of its pathway.
Gene identifiers with a prefix, such as jli:EXU32_02590, appear to be sequence matches in KEGG and can belong to other species.

reaction | equation | compartment | EC | gene rule | PMID
Diacylglycerol Acylhydrolase | 1,2-Diacyl-sn-glycerol + H2O ⇌ Carboxylic acid + Glyceride + H+ | cytosol | 3.1.1.3, 3.1.1.79 | jli:EXU32_02590 or ome:OLMES_3852 or ote:Oter_1332 | -
Monoacylglycerol Acylhydrolase | H2O + Glyceride ⇌ Carboxylic acid + H+ + Glycerol | cytosol | 3.1.1.23, 3.1.1.79 | mrm:A7982_13246 | -
ATP:glycerol 3-phosphotransferase | ATP + Glycerol ⇌ ADP + H+ + Glycerol-3-phosphate | cytosol | 2.7.1.30 | lpf:lpl1365 | -
Triacylglycerol acylhydrolase | Triglyceride + H2O ⇌ 1,2-Diacyl-sn-glycerol + Fatty acid + H+ | cytosol | 3.1.1.3 | jli:EXU32_02590 or ome:OLMES_3852 or ote:Oter_1332 | -
ATP:1,2-diacylglycerol 3-phosphotransferase | ATP + 1,2-Diacyl-sn-glycerol ⇌ 1,2-diacyl-sn-glycerol 3-phosphate + ADP + H+ | cytosol | 2.7.1.107 | bng:EH206_07575 or mhua:MCHK_4204 | -
D-Glyceraldehyde:Nad+ Oxidoreductase | D-Glyceraldehyde + H2O + NAD → Glycerate + NADH + 2 H+ | cytosol | 1.2.1.3 | bxe:Bxe_A0172 or lpo:LPO_1336 | -

Genes: jli:EXU32_02590, ome:OLMES_3852, ote:Oter_1332, bng:EH206_07575, mhua:MCHK_4204, bxe:Bxe_A0172, lpo:LPO_1336, lpf:lpl1365, mrm:A7982_13246

Subsystem: Glycerolipid metabolism